One subsystem of AGORA2 Actinomyces sp ICM47, a genome-scale metabolic model of Actinomyces sp ICM47, version 2.01: 18 reactions and 10 genes.

reaction | equation | compartment | EC | gene rule | PMID
4-amino-4-deoxychorismate synthase | chorismate + L-glutamine -> 4-amino-4-deoxychorismate + L-glutamate | cytosol | 2.6.1.85 | HMPREF1136_RS10185 or HMPREF1136_RS10185 | -
dihydrofolate synthase | ATP + Dihydropteroate + L-glutamate -> ADP + 7,8-Dihydrofolate + H+ + phosphate | cytosol | 6.3.2.12 | HMPREF1136_RS04265 and HMPREF1136_RS04265 | -
dihydrofolate reductase | 7,8-Dihydrofolate + NADP+ <-> Folate + NADPH | cytosol | 1.5.1.3 | HMPREF1136_RS02175 | -
Dihydrofolate Reductase | 7,8-Dihydrofolate + H+ + NADPH <-> NADP+ + 5,6,7,8-Tetrahydrofolate | cytosol | 1.5.1.3 | HMPREF1136_RS02175 | -
TetrahydrofolateL-glutamate gamma-ligase (ADP-forming) | ATP + L-glutamate + 5,6,7,8-Tetrahydrofolate -> ADP + H+ + phosphate + Tetrahydrofolyl-[Glu](2) | cytosol | 6.3.2.17 | HMPREF1136_RS04265 and HMPREF1136_RS04265 | -
Folylpolyglutamate Synthetase (10Fthf) | 10-Formyltetrahydrofolate + ATP + 4 L-glutamate -> 10-formyltetrahydrofolate-[Glu](5) + ADP + 3 H2O + H+ + phosphate | cytosol | 6.3.2.17 | HMPREF1136_RS04265 and HMPREF1136_RS04265 | -
dihydropteroate synthase | 2-Amino-4-hydroxy-6-hydroxymethyl-7,8-dihydropteridine + 4-Aminobenzoate -> Dihydropteroate + H2O | cytosol | 2.5.1.15 | HMPREF1136_RS04995 | -
5-Formethyltetrahydrofolate Cyclo-Ligase | 5-formyltetrahydrofolate(2-) + ATP -> ADP + 5,10-Methenyltetrahydrofolate + phosphate | cytosol | 6.3.3.2 | HMPREF1136_RS06625 | -
Methenyltetrahydrofolate Cyclohydrolase | H2O + 5,10-Methenyltetrahydrofolate <-> 10-Formyltetrahydrofolate + H+ | cytosol | 3.5.4.9 | HMPREF1136_RS09930 and HMPREF1136_RS09930 | -
formyltetrahydrofolate deformylase | 10-Formyltetrahydrofolate + H2O -> Formate + H+ + 5,6,7,8-Tetrahydrofolate | cytosol | 3.5.1.10 | HMPREF1136_RS06170 | -
Methylenetetrahydrofolate Dehydrogenase (NADP) | 5,10-Methylenetetrahydrofolate + NADP+ <-> 5,10-Methenyltetrahydrofolate + NADPH | cytosol | 1.5.1.5 | HMPREF1136_RS09930 and HMPREF1136_RS09930 | -
2-amino-4-hydroxy-6-hydroxymethyldihydropteridine diphosphokinase | 2-Amino-4-hydroxy-6-hydroxymethyl-7,8-dihydropteridine + ATP -> 2-Amino-4-hydroxy-6-hydroxymethyl-7,8-dihydropteridine diphosphate + AMP + H+ | cytosol | 2.7.6.3 | HMPREF1136_RS04990 | -
dihydropteroate synthase | 2-Amino-4-hydroxy-6-hydroxymethyl-7,8-dihydropteridine diphosphate + 4-Aminobenzoate -> Dihydropteroate + Diphosphate | cytosol | 2.5.1.15 | HMPREF1136_RS04995 | -
methylenetetrahydrofolate reductase NADPH2 | 5-Methyltetrahydrofolate + NADP+ <-> 2 H+ + 5,10-Methylenetetrahydrofolate + NADPH | cytosol | 1.5.1.20 | HMPREF1136_RS07945 | -
GTP 7, 8-8, 9-Dihydrolase | GTP + H2O -> Formamidopyrimidine nucleoside triphosphate | cytosol | 3.5.4.16 | HMPREF1136_RS05000 | -
Formamidopyrimidine Nucleoside Triphosphate 7, 8-8, 9-Dihydrolase | Formamidopyrimidine nucleoside triphosphate + H2O -> 2,5-Diaminopyrimidine nucleoside triphosphate + Formate + H+ | cytosol | 3.5.4.16 | HMPREF1136_RS05000 | -
GTP 7, 8-8, 9-Dihydrolase | 2,5-Diaminopyrimidine nucleoside triphosphate -> 2,5-Diamino-6-(5-triphosphoryl-3,4-trihydroxy-2-oxopentyl)- amino-4-oxopyrimidine | cytosol | 3.5.4.16 | HMPREF1136_RS05000 | -
2-Amino-4-Hydroxy-6- (Erythro-1, 2, 3-Trihydroxypropyl) Dihydropteridine Triphosphate 7, 8-8, 9-Dihydrolase | 7,8-dihydroneopterin 3-triphosphate(4-) + H2O -> 2,5-Diamino-6-(5-triphosphoryl-3,4-trihydroxy-2-oxopentyl)- amino-4-oxopyrimidine | cytosol | 3.5.4.16 | HMPREF1136_RS05000 | -

Subsystem: Folate metabolism